# Cobalamin transport and metabolism - Moraxella sp. K02
KEGG pathway mork04980
Organism: Moraxella sp. K02 (Prokaryotes > Bacteria > other Gammaproteobacteria > Moraxella)
Genes are placed on KEGG's reference pathway by orthology. The organism may not use every step.
Only part of this genome's gene assignments is listed here.
Class: Organismal Systems > Digestive system

[Genes]
metH (MOXK02_18340): 5-methyltetrahydrofolate--homocysteine methyltransferase [K00548; EC 2.1.1.13]
